One subsystem of Path2Models BMID000000141239, a genome-scale metabolic model of Clostridium beijerinckii (strain ATCC 51743 / NCIMB 8052): 3 reactions and 2 genes.
The model assigns no subsystems; reactions are grouped by the KEGG pathway of their KEGG reaction, so a group may be only a fragment of its pathway. Arrows are two-way because the pipeline did not curate directions.

reaction | equation | compartment | EC | gene rule | PMID
4-(ethylamino)-2-hydroxy-6-(isopropylamino)-1,3,5-triazine ethylaminohydrolase | H2O + 4-amino-6-chloro-1,3,5-triazin-2-ol <-> 2 H(+) + ammelide + Cl(-) | intracellular | 3.5.99.3 | Cbei_2067 | -
4-(Ethylamino)-2-hydroxy-6-(isopropylamino)-1,3,5-triazine ethylaminohydrolase | H(+) + 4-ethylamino-6-isopropylamino-1,3,5-triazin-2-ol + H2O <-> N-isopropylammelide + ethylamine | intracellular | 3.5.99.3 | Cbei_2067 | -
urea-1-carboxylate amidohydrolase | 3 H(+) + urea-1-carboxylate + H2O <-> 2 CO(2) + 2 NH4(+) | intracellular | 3.5.1.54 | MetaCyc_GHL5_2845_MONOMER | -

Subsystem: Atrazine degradation